Valine, leucine and isoleucine biosynthesis - Chlamydia trachomatis Sweden2
KEGG pathway csw00290
Organism: Chlamydia trachomatis Sweden2 (Prokaryotes > Bacteria > Chlamydiota > Chlamydia)
Derived from the reference map by orthology, which does not show that the pathway is active here.
Class: Metabolism > Amino acid metabolism

[Reactions]
3-Methyl-2-oxobutanoic acid => L-Valine. L-Valine + H2O + NAD+ <=> 3-Methyl-2-oxobutanoic acid + Ammonia + NADH + H+ (R01434, EC 1.4.1.9). Catalysed by leucine dehydrogenase: ldh (SW2_7851).
(S)-3-Methyl-2-oxopentanoic acid => L-Isoleucine. L-Isoleucine + NAD+ + H2O <=> (S)-3-Methyl-2-oxopentanoic acid + Ammonia + NADH + H+ (R02196, EC 1.4.1.9). Catalysed by leucine dehydrogenase: ldh.
L-Leucine <=> 4-Methyl-2-oxopentanoate. L-Leucine + H2O + NAD+ <=> 4-Methyl-2-oxopentanoate + Ammonia + NADH + H+ (R01088, EC 1.4.1.9). Catalysed by leucine dehydrogenase: ldh.
